KBase model GCF_001787335.1: Histidine metabolism
Organism: Kozakia baliensis
12 reactions and 15 genes.
The model file names no subsystems; reactions are grouped by the subsystem or pathway that their identifiers have in BiGG, VMH, KEGG or MetaCyc, so a group may be only a fragment of its pathway.

reaction | equation | compartment | EC | gene rule | PMID
rxn02320_c0: 5-Amino-2-oxopentanoate:2-oxoglutarate aminotransferase | 2-Oxoglutarate + L-histidinol-phosphate ⇌ L-Glutamate + imidazole acetol-phosphate | cytosol | 2.6.1.9 | A0U89_RS03110 | -
rxn00375_c0: N-Formyl-L-glutamate amidohydrolase | H2O + N-Formyl-L-glutamate ⇌ L-Glutamate + Formate | cytosol | 3.5.1.68 | A0U89_RS06845 | -
rxn00789_c0: 1-(5-phospho-D-ribosyl)-ATP:diphosphate phospho-alpha-D-ribosyl-transferase | ATP + PRPP → PPi + H+ + Phosphoribosyl-ATP | cytosol | 2.4.2.17 | A0U89_RS00515 or A0U89_RS10440 | -
rxn02834_c0: Phosphoribosyl-ATP pyrophosphohydrolase | H2O + Phosphoribosyl-ATP → PPi + 2 H+ + Phosphoribosyl-AMP | cytosol | 3.6.1.31 | A0U89_RS05690 and A0U89_RS09065 | -
rxn02835_c0: 1-(5-phospho-D-ribosyl)-AMP 1,6-hydrolase | H2O + Phosphoribosyl-AMP ⇌ phosphoribosylformiminoaicar-phosphate | cytosol | 3.5.4.19 | A0U89_RS05690 and A0U89_RS09065 | -
rxn03175_c0: N-(5'-Phospho-D-ribosylformimino)-5-amino-1- (5''-phospho-D-ribosyl)-4-imidazolecarboxamide ketol-isomerase | H+ + phosphoribosylformiminoaicar-phosphate ⇌ phosphoribulosylformimino-AICAR-phosphate | cytosol | 5.3.1.16 | A0U89_RS05700 | -
rxn03135_c0: Imidazole-glycerol-3-phosphate synthase | L-Glutamine + phosphoribulosylformimino-AICAR-phosphate → L-Glutamate + 2 H+ + D-erythro-imidazol-glycerol-phosphate + AICAR | cytosol | 2.4.2.-, 4.1.3.-, 4.3.2.10 | A0U89_RS05695 and A0U89_RS05705 | -
rxn02473_c0: D-erythro-1-(Imidazol-4-yl)glycerol 3-phosphate hydro-lyase | D-erythro-imidazol-glycerol-phosphate → H2O + imidazole acetol-phosphate | cytosol | 4.2.1.19 | A0U89_RS05715 | -
rxn02160_c0: L-Histidinol-phosphate phosphohydrolase | H2O + L-histidinol-phosphate → Phosphate + L-Histidinol | cytosol | 3.1.3.15 | A0U89_RS07785 | -
rxn02159_c0: L-Histidinol:NAD+ oxidoreductase | NAD + L-Histidinol ⇌ NADH + H+ + L-Histidinal | cytosol | 1.1.1.23 | A0U89_RS00510 | -
rxn00863_c0: L-Histidinal:NAD+ oxidoreductase | H2O + NAD + L-Histidinal → NADH + 2 H+ + L-Histidine | cytosol | 1.1.1.23 | A0U89_RS00510 | -
rxn02853_c0: Imidazole acetaldehyde:NAD+ oxidoreductase | H2O + NAD + Imidazole acetaldehyde → NADH + 2 H+ + 4-Imidazoleacetate | cytosol | 1.2.1.3 | A0U89_RS01455 and A0U89_RS05040 and A0U89_RS05415 | -